One subsystem of Path2Models BMID000000140852, a genome-scale metabolic model of Methanocaldococcus vulcanius (strain ATCC 700851 / DSM 12094 / M7): 12 reactions and 17 genes.
The model assigns no subsystems; reactions are grouped by the KEGG pathway of their KEGG reaction, so a group may be only a fragment of its pathway. Arrows are two-way because the pipeline did not curate directions.

reaction | equation | compartment | EC | gene rule | PMID
pyruvate:pyruvate acetaldehydetransferase (decarboxylating) | H(+) + 2 pyruvate <-> CO(2) + 2-acetyllactate | intracellular | 2.2.1.6, 4.1.3.18 | METVU_RS04510 [Metvu_0923] or METVU_RS06835 [Metvu_1395] or ilvN [Metvu_1653] or MetaCyc_GHFP_1412_MONOMER or MetaCyc_GHFP_1687_MONOMER | -
2,3-Dihydroxy-3-methylbutanoate:NADP+ oxidoreductase (isomerizing) | H(+) + 2-acetyllactate + NADPH <-> NADP(+) + 2,3-dihydroxy-3-methylbutanoate | intracellular | 1.1.1.86 | ilvC [Metvu_0649] or MetaCyc_GHFP_657_MONOMER | -
2,3-Dihydroxy-3-methylbutanoate hydro-lyase | 2,3-dihydroxy-3-methylbutanoate <-> H2O + 3-methyl-2-oxobutanoate | intracellular | 4.2.1.9 | ilvD [Metvu_1111] or MetaCyc_GHFP_1124_MONOMER | -
L-Valine:2-oxoglutarate aminotransferase | 3-methyl-2-oxobutanoate + L-glutamate <-> L-valine zwitterion + 2-oxoglutarate | intracellular | 2.6.1.42, 2.6.1.6 | ilvE [Metvu_0605] or MetaCyc_GHFP_613_MONOMER | -
N-[(R)-4'-Phosphopantothenoyl]-L-cysteine carboxy-lyase | H(+) + N-[(R)-4-phosphonatopantothenoyl]-L-cysteinate <-> CO(2) + D-pantetheine 4'-phosphate | intracellular | 4.1.1.36 | coaBC [Metvu_0116] or MetaCyc_GHFP_116_MONOMER | -
ATP:pantetheine-4'-phosphate adenylyltransferase | H(+) + ATP + D-pantetheine 4'-phosphate <-> diphosphate(3-) + 3'-dephospho-CoA(2-) | intracellular | 2.7.7.3 | METVU_RS00935 [Metvu_0189] or MetaCyc_GHFP_191_MONOMER | -
Dephospho-CoA nucleotidohydrolase | H2O + 3'-dephospho-CoA(2-) <-> 2 H(+) + AMP + D-pantetheine 4'-phosphate | intracellular | 3.6.1.9 | METVU_RS00935 [Metvu_0189] | -
ATP:dephospho-CoA 3'-phosphotransferase | H(+) + CoA + ADP <-> ATP + 3'-dephospho-CoA(2-) | intracellular | 2.7.1.24 | - | -
(R)-4'-Phosphopantothenate:L-cysteine ligase | H(+) + diphosphate(3-) + AMP + N-[(R)-4-phosphonatopantothenoyl]-L-cysteinate <-> ATP + (R)-4'-phosphopantothenate + L-cysteine zwitterion | intracellular | 6.3.2.5 | coaBC [Metvu_0116] | -
(R)-4'-Phosphopantothenate:L-cysteine ligase | (R)-4'-phosphopantothenate + L-cysteine zwitterion + CTP(3-) <-> H(+) + diphosphate(3-) + CMP + N-[(R)-4-phosphonatopantothenoyl]-L-cysteinate | intracellular | 6.3.2.5 | coaBC [Metvu_0116] or MetaCyc_GHFP_116_MONOMER | -
(R)-4-phosphopantoate:beta-alanine ligase (AMP-forming) | H(+) + diphosphate(3-) + AMP + (R)-4'-phosphopantothenate <-> beta-alanine zwitterion + (R)-4-phosphonatopantoate + ATP | intracellular | 6.3.2.36 | METVU_RS07915 [Metvu_1598] | -
ATP:(R)-pantoate 4-phosphotransferase | H(+) + (R)-4-phosphonatopantoate + ADP <-> ATP + (R)-pantoate | intracellular | 2.7.1.169 | METVU_RS01795 [Metvu_0363] | -

Genes: ilvE, MetaCyc_GHFP_613_MONOMER, ilvD, MetaCyc_GHFP_1124_MONOMER, METVU_RS04510, METVU_RS06835, ilvN, MetaCyc_GHFP_1412_MONOMER, MetaCyc_GHFP_1687_MONOMER, coaBC, MetaCyc_GHFP_116_MONOMER, ilvC, MetaCyc_GHFP_657_MONOMER, METVU_RS00935, MetaCyc_GHFP_191_MONOMER, METVU_RS07915, METVU_RS01795

Subsystem: Pantothenate and CoA biosynthesis